GFM_TBepimetabat3256_SEED_model (celawson87/reverseEcology): Valine, leucine and isoleucine biosynthesis
Organism: an organism or community that the file does not name
6 reactions and 5 genes.
The model file names no subsystems; reactions are grouped by the subsystem or pathway that their identifiers have in BiGG, VMH, KEGG or MetaCyc, so a group may be only a fragment of its pathway.

1. 3-Carboxy-3-hydroxy-4-methylpentanoate 3-methyl-2-oxobutanoate-lyase, EC 4.1.3.12
   3-Methyl-2-oxobutanoate + H2O + Acetyl-CoA → H+ + 2-Isopropylmalate + CoA  (cytosol_0)
   Genes: kb|g.236059.CDS.302

2. 2-Isopropylmalate hydro-lyase, EC 4.2.1.33
   2-Isopropylmalate ⇌ 2-Isopropylmaleate + H2O  (cytosol_0)
   Genes: kb|g.236059.CDS.304 or kb|g.236059.CDS.305

3. 3-Isopropylmalate hydro-lyase, EC 4.2.1.33
   3-Isopropylmalate ⇌ 2-Isopropylmaleate + H2O  (cytosol_0)
   Genes: kb|g.236059.CDS.305 and kb|g.236059.CDS.304

4. (R)-2,3-Dihydroxy-3-methylpentanoate hydro-lyase, EC 4.2.1.9
   2,3-Dihydroxy-3-methylvalerate → 3MOP + H2O  (cytosol_0)
   Genes: kb|g.236059.CDS.44

5. 3-Isopropylmalate:NAD+ oxidoreductase, EC 1.1.1.85
   NAD + 3-Isopropylmalate ⇌ 2-isopropyl-3-oxosuccinate + H+ + NADH  (cytosol_0)
   Genes: kb|g.236059.CDS.215

6. 2-Oxo-4-methyl-3-carboxypentanoate decarboxylation
   2-isopropyl-3-oxosuccinate + H+ → CO2 + 4MOP  (cytosol_0)
   Genes: unknown gene

Genes: kb|g.236059.CDS.302, kb|g.236059.CDS.44, kb|g.236059.CDS.215, kb|g.236059.CDS.304, kb|g.236059.CDS.305